R_gnavus (DriesClose/Validation-PaRMMoSaHN): L-threonine biosynthesis
Organism: an organism or community that the file does not name
3 reactions and 1 gene.

reaction | equation | compartment | EC | gene rule | PMID
ATP:L-homoserine O-phosphotransferase | ATP + L-Homoserine → H+ + ADP + O-Phospho-L-homoserine | cytosol | 2.7.1.39 | - | -
O-phospho-L-homoserine phosphate-lyase (adding water;L-threonine-forming) | H2O + O-Phospho-L-homoserine ⇌ Phosphate + L-Threonine | cytosol | 4.2.3.1 | BPNJPA_05055 | -
O-Phospho-4-hydroxy-L-threonine phospho-lyase (adding water) | H2O + 4-(Phosphonooxy)-threonine ⇌ Phosphate + 4-Hydroxy-L-threonine | cytosol | 4.2.3.1 | BPNJPA_05055 | -